Recon4_BRCA (SysBioChalmers/EnzymeConstrained_humanModels): Pool reactions
Organism: Homo sapiens
17 reactions and 19 genes.

- 1-acylglycerol-VLDL pool + H2O => fatty acid-LD-TG1 pool + glycerol in the cytosol. HMR_0010 (EC 3.1.1.23), encoded by MGLL or ABHD12 or ABHD6.
- 0.19 1,2-diacylglycerol-LD-TAG pool + 0.0014 1-acyl-PE pool + 0.0024 1-radyl-2-acyl-sn-glycero-3-phosphocholine + 0.0006 2-lysolecithin pool + 0.005 cholesterol + 0.34 cholesterol-ester pool + 0.005 fatty acid-LD-TG1 pool + 0.0008 O-1-alk-1-enyl-2-acyl-sn-glycero-3-phosphoethanolamine + 0.0092 PC-LD pool + 0.0034 PE-LD pool + 0.0016 PI pool + 0.0002 PS-LD pool + 0.0004 SM pool + 0.44 TAG-LD pool => lipid droplet in the cytosol. HMR_0031, encoded by PLIN3 or FITM1 or PLIN2 or PLIN1 or PLIN4 or BSCL2 or CIDEA or FITM2.
- lipid droplet => 0.19 1,2-diacylglycerol-LD-TAG pool + 0.0014 1-acyl-PE pool + 0.0024 1-radyl-2-acyl-sn-glycero-3-phosphocholine + 0.0006 2-lysolecithin pool + 0.005 cholesterol + 0.34 cholesterol-ester pool + 0.005 fatty acid-LD-TG1 pool + 0.0008 O-1-alk-1-enyl-2-acyl-sn-glycero-3-phosphoethanolamine + 0.0092 PC-LD pool + 0.0034 PE-LD pool + 0.0016 PI pool + 0.0002 PS-LD pool + 0.0004 SM pool + 0.44 TAG-LD pool in the cytosol. HMR_0032, encoded by PRKACA or PRKACB or PRKACG or FABP4 or PPP1CA or PPP1CC or PPP1CB.
- HDL => 20 cholesterol + 160 cholesterol-ester pool + HDL remnant in the extracellular. HMR_0013 (EC 3.1.1.34), encoded by LPL.
- 0.0001 (10Z)-heptadecenoyl-CoA + 0.0001 (11Z)-docosenoyl-CoA + 0.0001 (11Z)-eicosenoyl-CoA + 0.0001 (11Z,14Z)-eicosadienoyl-CoA + 0.0001 (11Z,14Z,17Z)-eicosatrienoyl-CoA + 0.0001 (13Z)-docosenoyl-CoA + 0.0001 (13Z)-eicosenoyl-CoA + 0.0001 (13Z)-octadecenoyl-CoA + 0.0001 (13Z,16Z)-docosadienoyl-CoA + 0.0001 (15Z)-tetracosenoyl-CoA + 0.0008 (4Z,7Z,10Z,13Z,16Z)-docosapentaenoyl-CoA + 0.0268 (4Z,7Z,10Z,13Z,16Z,19Z)-docosahexaenoyl-CoA + 0.0001 (5Z,8Z,11Z)-eicosatrienoyl-CoA + 0.0068 (5Z,8Z,11Z,14Z,17Z)-eicosapentaenoyl-CoA + 0.0001 (6Z,9Z)-octadecadienoyl-CoA + 0.0024 (6Z,9Z,12Z,15Z)-octadecatetraenoyl-CoA + 0.0001 (6Z,9Z,12Z,15Z,18Z)-tetracosapentaenoyl-CoA + 0.0001 (6Z,9Z,12Z,15Z,18Z,21Z)-tetracosahexaenoyl-CoA + 0.0001 (7Z)-octadecenoyl-CoA + 0.0001 (7Z)-tetradecenoyl-CoA + 0.0008 (7Z,10Z,13Z,16Z)-docosatetraenoyl-CoA + 0.0053 (7Z,10Z,13Z,16Z,19Z)-docosapentaenoyl-CoA + 0.0001 (8Z,11Z)-eicosadienoyl-CoA + 0.0001 (8Z,11Z,14Z,17Z)-eicosatetraenoyl-CoA + 0.0001 (9E)-octadecenoyl-CoA + 0.0001 (9E)-tetradecenoyl-CoA + 0.0001 (9Z,12Z,15Z,18Z)-tetracosatetraenoyl-CoA + 0.0001 (9Z,12Z,15Z,18Z,21Z)-tetracosapentaenoyl-CoA + 0.0001 10,13,16,19-docosatetraenoyl-CoA + 0.0001 10,13,16-docosatrienoyl-CoA + 0.0001 12,15,18,21-tetracosatetraenoyl-CoA + 0.0001 13,16,19-docosatrienoyl-CoA + 0.0001 5-tetradecenoyl-CoA + 0.0288 7-hexadecenoyl-CoA + 0.0001 9-eicosenoyl-CoA + 0.0001 9-heptadecenoyl-CoA + 0.0544 arachidonyl-CoA + 0.0241 cis-vaccenoyl-CoA + 0.0091 dihomo-gamma-linolenoyl-CoA + 0.0001 docosanoyl-CoA + 0.0001 eicosanoyl-CoA + 0.0048 gamma-linolenoyl-CoA + 0.0001 heneicosanoyl-CoA + 0.0001 heptadecanoyl-CoA + 0.0001 hexacosanoyl-CoA + 0.0001 hexacosenoyl-CoA + 0.0001 lauroyl-CoA + 0.0031 linolenoyl-CoA + 0.16 linoleoyl-CoA + 0.0174 myristoyl-CoA + 0.0001 nonadecanoyl-CoA + 0.2632 oleoyl-CoA + 0.0001 palmitoleoyl-CoA + 0.27 palmitoyl-CoA + 0.0001 pentadecanoyl-CoA + 0.118 stearoyl-CoA + 0.0001 tetracosanoyl-CoA + 0.0001 tricosanoyl-CoA + 0.0001 tridecanoyl-CoA => acyl-CoA-CL pool in the cytosol. HMR_0545, no gene assigned.
- 0.0001 (10Z)-heptadecenoyl-CoA + 0.0001 (11Z)-docosenoyl-CoA + 0.0001 (11Z)-eicosenoyl-CoA + 0.0001 (11Z,14Z)-eicosadienoyl-CoA + 0.0001 (11Z,14Z,17Z)-eicosatrienoyl-CoA + 0.0001 (13Z)-docosenoyl-CoA + 0.0001 (13Z)-eicosenoyl-CoA + 0.0001 (13Z)-octadecenoyl-CoA + 0.0001 (13Z,16Z)-docosadienoyl-CoA + 0.0001 (15Z)-tetracosenoyl-CoA + 0.0016 (4Z,7Z,10Z,13Z,16Z)-docosapentaenoyl-CoA + 0.0081 (4Z,7Z,10Z,13Z,16Z,19Z)-docosahexaenoyl-CoA + 0.0001 (5Z,8Z,11Z)-eicosatrienoyl-CoA + 0.0003 (5Z,8Z,11Z,14Z,17Z)-eicosapentaenoyl-CoA + 0.0001 (6Z,9Z)-octadecadienoyl-CoA + 0.0025 (6Z,9Z,12Z,15Z)-octadecatetraenoyl-CoA + 0.0001 (6Z,9Z,12Z,15Z,18Z)-tetracosapentaenoyl-CoA + 0.0001 (6Z,9Z,12Z,15Z,18Z,21Z)-tetracosahexaenoyl-CoA + 0.0001 (7Z)-octadecenoyl-CoA + 0.0001 (7Z)-tetradecenoyl-CoA + 0.0032 (7Z,10Z,13Z,16Z)-docosatetraenoyl-CoA + 0.0018 (7Z,10Z,13Z,16Z,19Z)-docosapentaenoyl-CoA + 0.0001 (8Z,11Z)-eicosadienoyl-CoA + 0.0001 (8Z,11Z,14Z,17Z)-eicosatetraenoyl-CoA + 0.0001 (9E)-octadecenoyl-CoA + 0.0001 (9E)-tetradecenoyl-CoA + 0.0001 (9Z,12Z,15Z,18Z)-tetracosatetraenoyl-CoA + 0.0001 (9Z,12Z,15Z,18Z,21Z)-tetracosapentaenoyl-CoA + 0.0001 10,13,16,19-docosatetraenoyl-CoA + 0.0001 10,13,16-docosatrienoyl-CoA + 0.0001 12,15,18,21-tetracosatetraenoyl-CoA + 0.0001 13,16,19-docosatrienoyl-CoA + 0.0001 5-tetradecenoyl-CoA + 0.0229 7-hexadecenoyl-CoA + 0.0001 9-eicosenoyl-CoA + 0.0001 9-heptadecenoyl-CoA + 0.0521 arachidonyl-CoA + 0.0217 cis-vaccenoyl-CoA + 0.0023 dihomo-gamma-linolenoyl-CoA + 0.0001 docosanoyl-CoA + 0.0001 eicosanoyl-CoA + 0.003 gamma-linolenoyl-CoA + 0.0001 heneicosanoyl-CoA + 0.0001 heptadecanoyl-CoA + 0.0001 hexacosanoyl-CoA + 0.0001 hexacosenoyl-CoA + 0.0001 lauroyl-CoA + 0.0119 linolenoyl-CoA + 0.281 linoleoyl-CoA + 0.0024 myristoyl-CoA + 0.0001 nonadecanoyl-CoA + 0.4226 oleoyl-CoA + 0.0001 palmitoleoyl-CoA + 0.12 palmitoyl-CoA + 0.0001 pentadecanoyl-CoA + 0.0384 stearoyl-CoA + 0.0001 tetracosanoyl-CoA + 0.0001 tricosanoyl-CoA + 0.0001 tridecanoyl-CoA => acyl-CoA-LD-TG2 pool in the cytosol. HMR_0546, no gene assigned.
- 0.0001 (10Z)-heptadecenoyl-CoA + 0.0001 (11Z)-docosenoyl-CoA + 0.0001 (11Z)-eicosenoyl-CoA + 0.0001 (11Z,14Z)-eicosadienoyl-CoA + 0.0001 (11Z,14Z,17Z)-eicosatrienoyl-CoA + 0.0001 (13Z)-docosenoyl-CoA + 0.0001 (13Z)-eicosenoyl-CoA + 0.0001 (13Z)-octadecenoyl-CoA + 0.0001 (13Z,16Z)-docosadienoyl-CoA + 0.0001 (15Z)-tetracosenoyl-CoA + 0.0011 (4Z,7Z,10Z,13Z,16Z)-docosapentaenoyl-CoA + 0.0221 (4Z,7Z,10Z,13Z,16Z,19Z)-docosahexaenoyl-CoA + 0.0001 (5Z,8Z,11Z)-eicosatrienoyl-CoA + 0.0035 (5Z,8Z,11Z,14Z,17Z)-eicosapentaenoyl-CoA + 0.0001 (6Z,9Z)-octadecadienoyl-CoA + 0.0026 (6Z,9Z,12Z,15Z)-octadecatetraenoyl-CoA + 0.0001 (6Z,9Z,12Z,15Z,18Z)-tetracosapentaenoyl-CoA + 0.0001 (6Z,9Z,12Z,15Z,18Z,21Z)-tetracosahexaenoyl-CoA + 0.0001 (7Z)-octadecenoyl-CoA + 0.0001 (7Z)-tetradecenoyl-CoA + 0.0022 (7Z,10Z,13Z,16Z)-docosatetraenoyl-CoA + 0.0038 (7Z,10Z,13Z,16Z,19Z)-docosapentaenoyl-CoA + 0.0001 (8Z,11Z)-eicosadienoyl-CoA + 0.0001 (8Z,11Z,14Z,17Z)-eicosatetraenoyl-CoA + 0.0001 (9E)-octadecenoyl-CoA + 0.0001 (9E)-tetradecenoyl-CoA + 0.0001 (9Z,12Z,15Z,18Z)-tetracosatetraenoyl-CoA + 0.0001 (9Z,12Z,15Z,18Z,21Z)-tetracosapentaenoyl-CoA + 0.0001 10,13,16,19-docosatetraenoyl-CoA + 0.0001 10,13,16-docosatrienoyl-CoA + 0.0001 12,15,18,21-tetracosatetraenoyl-CoA + 0.0001 13,16,19-docosatrienoyl-CoA + 0.0001 5-tetradecenoyl-CoA + 0.014 7-hexadecenoyl-CoA + 0.0001 9-eicosenoyl-CoA + 0.0001 9-heptadecenoyl-CoA + 0.0264 arachidonyl-CoA + 0.0194 cis-vaccenoyl-CoA + 0.0141 dihomo-gamma-linolenoyl-CoA + 0.0001 docosanoyl-CoA + 0.0001 eicosanoyl-CoA + 0.0081 gamma-linolenoyl-CoA + 0.0001 heneicosanoyl-CoA + 0.0001 heptadecanoyl-CoA + 0.0001 hexacosanoyl-CoA + 0.0001 hexacosenoyl-CoA + 0.0001 lauroyl-CoA + 0.0023 linolenoyl-CoA + 0.278 linoleoyl-CoA + 0.003 myristoyl-CoA + 0.0001 nonadecanoyl-CoA + 0.4519 oleoyl-CoA + 0.0001 palmitoleoyl-CoA + 0.0849 palmitoyl-CoA + 0.0001 pentadecanoyl-CoA + 0.0584 stearoyl-CoA + 0.0001 tetracosanoyl-CoA + 0.0001 tricosanoyl-CoA + 0.0001 tridecanoyl-CoA => acyl-CoA-LD-TG3 pool in the cytosol. HMR_0547, no gene assigned.
- 0.0005 (10Z)-heptadecenoyl-CoA + 0.0005 (11Z)-docosenoyl-CoA + 0.0005 (11Z)-eicosenoyl-CoA + 0.0005 (11Z,14Z)-eicosadienoyl-CoA + 0.0005 (11Z,14Z,17Z)-eicosatrienoyl-CoA + 0.0005 (13Z)-docosenoyl-CoA + 0.0005 (13Z)-eicosenoyl-CoA + 0.0005 (13Z)-octadecenoyl-CoA + 0.0005 (13Z,16Z)-docosadienoyl-CoA + 0.0005 (15Z)-tetracosenoyl-CoA + 0.0039 (4Z,7Z,10Z,13Z,16Z)-docosapentaenoyl-CoA + 0.0252 (4Z,7Z,10Z,13Z,16Z,19Z)-docosahexaenoyl-CoA + 0.0005 (5Z,8Z,11Z)-eicosatrienoyl-CoA + 0.0109 (5Z,8Z,11Z,14Z,17Z)-eicosapentaenoyl-CoA + 0.0005 (6Z,9Z)-octadecadienoyl-CoA + 0.0026 (6Z,9Z,12Z,15Z)-octadecatetraenoyl-CoA + 0.0005 (6Z,9Z,12Z,15Z,18Z)-tetracosapentaenoyl-CoA + 0.0005 (6Z,9Z,12Z,15Z,18Z,21Z)-tetracosahexaenoyl-CoA + 0.0005 (7Z)-octadecenoyl-CoA + 0.0005 (7Z)-tetradecenoyl-CoA + 0.0011 (7Z,10Z,13Z,16Z)-docosatetraenoyl-CoA + 0.0056 (7Z,10Z,13Z,16Z,19Z)-docosapentaenoyl-CoA + 0.0005 (8Z,11Z)-eicosadienoyl-CoA + 0.0178 (8Z,11Z,14Z,17Z)-eicosatetraenoyl-CoA + 0.0005 (9E)-octadecenoyl-CoA + 0.0005 (9E)-tetradecenoyl-CoA + 0.0005 (9Z,12Z,15Z,18Z)-tetracosatetraenoyl-CoA + 0.0005 (9Z,12Z,15Z,18Z,21Z)-tetracosapentaenoyl-CoA + 0.0005 10,13,16,19-docosatetraenoyl-CoA + 0.0005 10,13,16-docosatrienoyl-CoA + 0.0005 12,15,18,21-tetracosatetraenoyl-CoA + 0.0005 13,16,19-docosatrienoyl-CoA + 0.0005 5-tetradecenoyl-CoA + 0.0105 7-hexadecenoyl-CoA + 0.0005 9-eicosenoyl-CoA + 0.0005 9-heptadecenoyl-CoA + 0.0709 arachidonyl-CoA + 0.0271 cis-vaccenoyl-CoA + 0.0228 dihomo-gamma-linolenoyl-CoA + 0.0005 docosanoyl-CoA + 0.0005 eicosanoyl-CoA + 0.0036 gamma-linolenoyl-CoA + 0.0005 heneicosanoyl-CoA + 0.0005 heptadecanoyl-CoA + 0.0005 hexacosanoyl-CoA + 0.0005 hexacosenoyl-CoA + 0.0005 lauroyl-CoA + 0.0047 linolenoyl-CoA + 0.2479 linoleoyl-CoA + 0.0054 myristoyl-CoA + 0.0005 nonadecanoyl-CoA + 0.1143 oleoyl-CoA + 0.0005 palmitoleoyl-CoA + 0.2781 palmitoyl-CoA + 0.0005 pentadecanoyl-CoA + 0.1271 stearoyl-CoA + 0.0005 tetracosanoyl-CoA + 0.0005 tricosanoyl-CoA + 0.0005 tridecanoyl-CoA => acyl-CoA-LD-PC pool in the cytosol. HMR_0548, no gene assigned.
- 0.0005 (10Z)-heptadecenoyl-CoA + 0.0005 (11Z)-docosenoyl-CoA + 0.0005 (11Z)-eicosenoyl-CoA + 0.0005 (11Z,14Z)-eicosadienoyl-CoA + 0.0005 (11Z,14Z,17Z)-eicosatrienoyl-CoA + 0.0005 (13Z)-docosenoyl-CoA + 0.0005 (13Z)-eicosenoyl-CoA + 0.0005 (13Z)-octadecenoyl-CoA + 0.0005 (13Z,16Z)-docosadienoyl-CoA + 0.0005 (15Z)-tetracosenoyl-CoA + 0.0052 (4Z,7Z,10Z,13Z,16Z)-docosapentaenoyl-CoA + 0.0459 (4Z,7Z,10Z,13Z,16Z,19Z)-docosahexaenoyl-CoA + 0.0005 (5Z,8Z,11Z)-eicosatrienoyl-CoA + 0.0221 (5Z,8Z,11Z,14Z,17Z)-eicosapentaenoyl-CoA + 0.0005 (6Z,9Z)-octadecadienoyl-CoA + 0.0025 (6Z,9Z,12Z,15Z)-octadecatetraenoyl-CoA + 0.0005 (6Z,9Z,12Z,15Z,18Z)-tetracosapentaenoyl-CoA + 0.0005 (6Z,9Z,12Z,15Z,18Z,21Z)-tetracosahexaenoyl-CoA + 0.0005 (7Z)-octadecenoyl-CoA + 0.0005 (7Z)-tetradecenoyl-CoA + 0.0007 (7Z,10Z,13Z,16Z)-docosatetraenoyl-CoA + 0.0067 (7Z,10Z,13Z,16Z,19Z)-docosapentaenoyl-CoA + 0.0005 (8Z,11Z)-eicosadienoyl-CoA + 0.0163 (8Z,11Z,14Z,17Z)-eicosatetraenoyl-CoA + 0.0005 (9E)-octadecenoyl-CoA + 0.0005 (9E)-tetradecenoyl-CoA + 0.0005 (9Z,12Z,15Z,18Z)-tetracosatetraenoyl-CoA + 0.0005 (9Z,12Z,15Z,18Z,21Z)-tetracosapentaenoyl-CoA + 0.0005 10,13,16,19-docosatetraenoyl-CoA + 0.0005 10,13,16-docosatrienoyl-CoA + 0.0005 12,15,18,21-tetracosatetraenoyl-CoA + 0.0005 13,16,19-docosatrienoyl-CoA + 0.0005 5-tetradecenoyl-CoA + 0.0327 7-hexadecenoyl-CoA + 0.0005 9-eicosenoyl-CoA + 0.0005 9-heptadecenoyl-CoA + 0.2125 arachidonyl-CoA + 0.0285 cis-vaccenoyl-CoA + 0.0411 dihomo-gamma-linolenoyl-CoA + 0.0005 docosanoyl-CoA + 0.0005 eicosanoyl-CoA + 0.0011 gamma-linolenoyl-CoA + 0.0005 heneicosanoyl-CoA + 0.0005 heptadecanoyl-CoA + 0.0005 hexacosanoyl-CoA + 0.0005 hexacosenoyl-CoA + 0.0005 lauroyl-CoA + 0.0166 linolenoyl-CoA + 0.1312 linoleoyl-CoA + 0.0319 myristoyl-CoA + 0.0005 nonadecanoyl-CoA + 0.0619 oleoyl-CoA + 0.0005 palmitoleoyl-CoA + 0.1243 palmitoyl-CoA + 0.0005 pentadecanoyl-CoA + 0.1983 stearoyl-CoA + 0.0005 tetracosanoyl-CoA + 0.0005 tricosanoyl-CoA + 0.0005 tridecanoyl-CoA => acyl-CoA-LD-PE pool in the cytosol. HMR_0549, no gene assigned.
- 0.0005 (10Z)-heptadecenoyl-CoA + 0.0005 (11Z)-docosenoyl-CoA + 0.0005 (11Z)-eicosenoyl-CoA + 0.0005 (11Z,14Z)-eicosadienoyl-CoA + 0.0005 (11Z,14Z,17Z)-eicosatrienoyl-CoA + 0.0005 (13Z)-docosenoyl-CoA + 0.0005 (13Z)-eicosenoyl-CoA + 0.0005 (13Z)-octadecenoyl-CoA + 0.0005 (13Z,16Z)-docosadienoyl-CoA + 0.0005 (15Z)-tetracosenoyl-CoA + 0.0055 (4Z,7Z,10Z,13Z,16Z)-docosapentaenoyl-CoA + 0.0931 (4Z,7Z,10Z,13Z,16Z,19Z)-docosahexaenoyl-CoA + 0.0005 (5Z,8Z,11Z)-eicosatrienoyl-CoA + 0.0286 (5Z,8Z,11Z,14Z,17Z)-eicosapentaenoyl-CoA + 0.0005 (6Z,9Z)-octadecadienoyl-CoA + 0.0025 (6Z,9Z,12Z,15Z)-octadecatetraenoyl-CoA + 0.0005 (6Z,9Z,12Z,15Z,18Z)-tetracosapentaenoyl-CoA + 0.0005 (6Z,9Z,12Z,15Z,18Z,21Z)-tetracosahexaenoyl-CoA + 0.0005 (7Z)-octadecenoyl-CoA + 0.0005 (7Z)-tetradecenoyl-CoA + 0.0043 (7Z,10Z,13Z,16Z)-docosatetraenoyl-CoA + 0.0329 (7Z,10Z,13Z,16Z,19Z)-docosapentaenoyl-CoA + 0.0005 (8Z,11Z)-eicosadienoyl-CoA + 0.0174 (8Z,11Z,14Z,17Z)-eicosatetraenoyl-CoA + 0.0005 (9E)-octadecenoyl-CoA + 0.0005 (9E)-tetradecenoyl-CoA + 0.0005 (9Z,12Z,15Z,18Z)-tetracosatetraenoyl-CoA + 0.0005 (9Z,12Z,15Z,18Z,21Z)-tetracosapentaenoyl-CoA + 0.0005 10,13,16,19-docosatetraenoyl-CoA + 0.0005 10,13,16-docosatrienoyl-CoA + 0.0005 12,15,18,21-tetracosatetraenoyl-CoA + 0.0005 13,16,19-docosatrienoyl-CoA + 0.0005 5-tetradecenoyl-CoA + 0.0058 7-hexadecenoyl-CoA + 0.0005 9-eicosenoyl-CoA + 0.0005 9-heptadecenoyl-CoA + 0.2005 arachidonyl-CoA + 0.0131 cis-vaccenoyl-CoA + 0.0089 dihomo-gamma-linolenoyl-CoA + 0.0005 docosanoyl-CoA + 0.0005 eicosanoyl-CoA + 0.0011 gamma-linolenoyl-CoA + 0.0005 heneicosanoyl-CoA + 0.0005 heptadecanoyl-CoA + 0.0005 hexacosanoyl-CoA + 0.0005 hexacosenoyl-CoA + 0.0005 lauroyl-CoA + 0.0035 linolenoyl-CoA + 0.0177 linoleoyl-CoA + 0.0055 myristoyl-CoA + 0.0005 nonadecanoyl-CoA + 0.0323 oleoyl-CoA + 0.0005 palmitoleoyl-CoA + 0.0337 palmitoyl-CoA + 0.0005 pentadecanoyl-CoA + 0.4731 stearoyl-CoA + 0.0005 tetracosanoyl-CoA + 0.0005 tricosanoyl-CoA + 0.0005 tridecanoyl-CoA => acyl-CoA-LD-PS pool in the cytosol. HMR_0550, no gene assigned.
- 0.0005 (10Z)-heptadecenoyl-CoA + 0.0005 (11Z)-docosenoyl-CoA + 0.0005 (11Z)-eicosenoyl-CoA + 0.0005 (11Z,14Z)-eicosadienoyl-CoA + 0.0005 (11Z,14Z,17Z)-eicosatrienoyl-CoA + 0.0005 (13Z)-docosenoyl-CoA + 0.0005 (13Z)-eicosenoyl-CoA + 0.0005 (13Z)-octadecenoyl-CoA + 0.0005 (13Z,16Z)-docosadienoyl-CoA + 0.0005 (15Z)-tetracosenoyl-CoA + 0.0124 (4Z,7Z,10Z,13Z,16Z)-docosapentaenoyl-CoA + 0.0269 (4Z,7Z,10Z,13Z,16Z,19Z)-docosahexaenoyl-CoA + 0.0005 (5Z,8Z,11Z)-eicosatrienoyl-CoA + 0.0043 (5Z,8Z,11Z,14Z,17Z)-eicosapentaenoyl-CoA + 0.0005 (6Z,9Z)-octadecadienoyl-CoA + 0.0027 (6Z,9Z,12Z,15Z)-octadecatetraenoyl-CoA + 0.0005 (6Z,9Z,12Z,15Z,18Z)-tetracosapentaenoyl-CoA + 0.0005 (6Z,9Z,12Z,15Z,18Z,21Z)-tetracosahexaenoyl-CoA + 0.0005 (7Z)-octadecenoyl-CoA + 0.0005 (7Z)-tetradecenoyl-CoA + 0.0031 (7Z,10Z,13Z,16Z)-docosatetraenoyl-CoA + 0.0101 (7Z,10Z,13Z,16Z,19Z)-docosapentaenoyl-CoA + 0.0005 (8Z,11Z)-eicosadienoyl-CoA + 0.0179 (8Z,11Z,14Z,17Z)-eicosatetraenoyl-CoA + 0.0005 (9E)-octadecenoyl-CoA + 0.0005 (9E)-tetradecenoyl-CoA + 0.0005 (9Z,12Z,15Z,18Z)-tetracosatetraenoyl-CoA + 0.0005 (9Z,12Z,15Z,18Z,21Z)-tetracosapentaenoyl-CoA + 0.0005 10,13,16,19-docosatetraenoyl-CoA + 0.0005 10,13,16-docosatrienoyl-CoA + 0.0005 12,15,18,21-tetracosatetraenoyl-CoA + 0.0005 13,16,19-docosatrienoyl-CoA + 0.0005 5-tetradecenoyl-CoA + 0.0053 7-hexadecenoyl-CoA + 0.0005 9-eicosenoyl-CoA + 0.0005 9-heptadecenoyl-CoA + 0.2118 arachidonyl-CoA + 0.0266 cis-vaccenoyl-CoA + 0.0228 dihomo-gamma-linolenoyl-CoA + 0.0005 docosanoyl-CoA + 0.0005 eicosanoyl-CoA + 0.0012 gamma-linolenoyl-CoA + 0.0005 heneicosanoyl-CoA + 0.0005 heptadecanoyl-CoA + 0.0005 hexacosanoyl-CoA + 0.0005 hexacosenoyl-CoA + 0.0005 lauroyl-CoA + 0.0019 linolenoyl-CoA + 0.0678 linoleoyl-CoA + 0.0056 myristoyl-CoA + 0.0005 nonadecanoyl-CoA + 0.136 oleoyl-CoA + 0.0005 palmitoleoyl-CoA + 0.0678 palmitoyl-CoA + 0.0005 pentadecanoyl-CoA + 0.3553 stearoyl-CoA + 0.0005 tetracosanoyl-CoA + 0.0005 tricosanoyl-CoA + 0.0005 tridecanoyl-CoA => acyl-CoA-LD-PI pool in the cytosol. HMR_0551, no gene assigned.
- fatty acid-LD-PE pool => 0.0005 (10Z)-heptadecenoic acid + 0.0005 (11Z,14Z)-eicosadienoic acid + 0.0005 (11Z,14Z,17Z)-eicosatrienoic acid + 0.0005 (13Z)-eicosenoic acid + 0.0005 (13Z)-octadecenoic acid + 0.0005 (13Z,16Z)-docosadienoic acid + 0.0052 (4Z,7Z,10Z,13Z,16Z)-DPA + 0.0005 (6Z,9Z)-octadecadienoic acid + 0.0005 (6Z,9Z,12Z,15Z,18Z)-TPA + 0.0005 (6Z,9Z,12Z,15Z,18Z,21Z)-THA + 0.0005 (7Z)-octadecenoic acid + 0.0005 (7Z)-tetradecenoic acid + 0.0005 (9E)-tetradecenoic acid + 0.0005 (9Z,12Z,15Z,18Z)-TTA + 0.0005 (9Z,12Z,15Z,18Z,21Z)-TPA + 0.0005 10,13,16,19-docosatetraenoic acid + 0.0005 10,13,16-docosatriynoic acid + 0.0005 12,15,18,21-tetracosatetraenoic acid + 0.0005 13,16,19-docosatrienoic acid + 0.0005 7-palmitoleic acid + 0.0005 8,11-eicosadienoic acid + 0.0005 9-eicosenoic acid + 0.0005 9-heptadecylenic acid + 0.0007 adrenic acid + 0.2125 arachidonate + 0.0005 behenic acid + 0.0005 cerotic acid + 0.0005 cis-cetoleic acid + 0.0005 cis-erucic acid + 0.0005 cis-gondoic acid + 0.0285 cis-vaccenic acid + 0.0459 DHA + 0.0411 dihomo-gamma-linolenate + 0.0067 DPA + 0.0005 eicosanoate + 0.0005 elaidate + 0.0221 EPA + 0.0011 gamma-linolenate + 0.0005 henicosanoic acid + 0.0005 lauric acid + 0.0005 lignocerate + 0.1312 linoleate + 0.0166 linolenate + 0.0005 margaric acid + 0.0005 mead acid + 0.0319 myristic acid + 0.0005 nervonic acid + 0.0005 nonadecylic acid + 0.0619 oleate + 0.0163 omega-3-arachidonic acid + 0.1243 palmitate + 0.0327 palmitolate + 0.0005 pentadecylic acid + 0.0005 physeteric acid + 0.1983 stearate + 0.0025 stearidonic acid + 0.0005 tricosanoic acid + 0.0005 tridecylic acid + 0.0005 ximenic acid in the cytosol. HMR_0689, no gene assigned.
- fatty acid-LD-SM pool <=> 0.002 (10Z)-heptadecenoic acid + 0.002 (11Z,14Z)-eicosadienoic acid + 0.002 (11Z,14Z,17Z)-eicosatrienoic acid + 0.002 (13Z)-eicosenoic acid + 0.002 (13Z)-octadecenoic acid + 0.002 (13Z,16Z)-docosadienoic acid + 0.002 (4Z,7Z,10Z,13Z,16Z)-DPA + 0.002 (6Z,9Z)-octadecadienoic acid + 0.002 (6Z,9Z,12Z,15Z,18Z)-TPA + 0.002 (6Z,9Z,12Z,15Z,18Z,21Z)-THA + 0.002 (7Z)-octadecenoic acid + 0.002 (7Z)-tetradecenoic acid + 0.002 (9E)-tetradecenoic acid + 0.002 (9Z,12Z,15Z,18Z)-TTA + 0.002 (9Z,12Z,15Z,18Z,21Z)-TPA + 0.002 10,13,16,19-docosatetraenoic acid + 0.002 10,13,16-docosatriynoic acid + 0.002 12,15,18,21-tetracosatetraenoic acid + 0.002 13,16,19-docosatrienoic acid + 0.002 7-palmitoleic acid + 0.002 8,11-eicosadienoic acid + 0.002 9-eicosenoic acid + 0.002 9-heptadecylenic acid + 0.002 adrenic acid + 0.0136 arachidonate + 0.002 behenic acid + 0.002 cerotic acid + 0.002 cis-cetoleic acid + 0.002 cis-erucic acid + 0.002 cis-gondoic acid + 0.0453 cis-vaccenic acid + 0.003 DHA + 0.002 dihomo-gamma-linolenate + 0.002 DPA + 0.002 eicosanoate + 0.002 elaidate + 0.0068 EPA + 0.002 gamma-linolenate + 0.002 henicosanoic acid + 0.002 lauric acid + 0.002 lignocerate + 0.025 linoleate + 0.0075 linolenate + 0.002 margaric acid + 0.002 mead acid + 0.011 myristic acid + 0.002 nervonic acid + 0.002 nonadecylic acid + 0.061 oleate + 0.002 omega-3-arachidonic acid + 0.557 palmitate + 0.0358 palmitolate + 0.002 pentadecylic acid + 0.002 physeteric acid + 0.138 stearate + 0.002 stearidonic acid + 0.002 tricosanoic acid + 0.002 tridecylic acid + 0.002 ximenic acid in the cytosol. HMR_0692, no gene assigned.
- HDL remnant => 2 apoA1 + 20 cholesterol + 160 cholesterol-ester pool + 90 PC-LD pool + 25 PE-LD pool + 30 PS-LD pool + 75 SM pool in the lysosome. HMR_5233, no gene assigned.
- LDL remnant => 25 2-lysolecithin pool + apoB100 + 110 CDP-diacylglycerol-LD-PI pool + 680 cholesterol + 1515 cholesterol-ester pool + 425 PC-LD pool + 30 PE-LD pool + 160 SM pool in the lysosome. HMR_5238, no gene assigned.
- VLDL remnant => 165 2-lysolecithin pool + apoB100 + 7 apoE + 500 cholesterol + 1645 cholesterol-ester pool + 2165 PC-LD pool + 185 PE-LD pool + PI pool + 755 SM pool in the lysosome. HMR_5243, no gene assigned.
- fatty acid-LD-TG2 pool => 0.0001 (10Z)-heptadecenoic acid + 0.0001 (11Z,14Z)-eicosadienoic acid + 0.0001 (11Z,14Z,17Z)-eicosatrienoic acid + 0.0001 (13Z)-eicosenoic acid + 0.0001 (13Z)-octadecenoic acid + 0.0001 (13Z,16Z)-docosadienoic acid + 0.0016 (4Z,7Z,10Z,13Z,16Z)-DPA + 0.0001 (6Z,9Z)-octadecadienoic acid + 0.0001 (6Z,9Z,12Z,15Z,18Z)-TPA + 0.0001 (6Z,9Z,12Z,15Z,18Z,21Z)-THA + 0.0001 (7Z)-octadecenoic acid + 0.0001 (7Z)-tetradecenoic acid + 0.0001 (9E)-tetradecenoic acid + 0.0001 (9Z,12Z,15Z,18Z)-TTA + 0.0001 (9Z,12Z,15Z,18Z,21Z)-TPA + 0.0001 10,13,16,19-docosatetraenoic acid + 0.0001 10,13,16-docosatriynoic acid + 0.0001 12,15,18,21-tetracosatetraenoic acid + 0.0001 13,16,19-docosatrienoic acid + 0.0001 7-palmitoleic acid + 0.0001 8,11-eicosadienoic acid + 0.0001 9-eicosenoic acid + 0.0001 9-heptadecylenic acid + 0.0032 adrenic acid + 0.0521 arachidonate + 0.0001 behenic acid + 0.0001 cerotic acid + 0.0001 cis-cetoleic acid + 0.0001 cis-erucic acid + 0.0001 cis-gondoic acid + 0.0217 cis-vaccenic acid + 0.0081 DHA + 0.0023 dihomo-gamma-linolenate + 0.0018 DPA + 0.0001 eicosanoate + 0.0001 elaidate + 0.0003 EPA + 0.003 gamma-linolenate + 0.0001 henicosanoic acid + 0.0001 lauric acid + 0.0001 lignocerate + 0.281 linoleate + 0.0119 linolenate + 0.0001 margaric acid + 0.0001 mead acid + 0.0024 myristic acid + 0.0001 nervonic acid + 0.0001 nonadecylic acid + 0.4226 oleate + 0.0001 omega-3-arachidonic acid + 0.12 palmitate + 0.0229 palmitolate + 0.0001 pentadecylic acid + 0.0001 physeteric acid + 0.0384 stearate + 0.0025 stearidonic acid + 0.0001 tricosanoic acid + 0.0001 tridecylic acid + 0.0001 ximenic acid in the cytosol. HMR_0686, no gene assigned.